Published model iWV1314: Reactions with no subsystem (part 9 of 9)
Organism: an organism that the file does not name
1868 reactions and 1206 genes.

reaction | equation | compartment | EC | gene rule | PMID
r238: D-ribulokinase | ATP_C10H16N5O13P3 + D-ribulose_C5H10O5 => ADP_C10H15N5O10P2 + D-ribulose 5-phosphate_C5H11O8P | cytosol | - | AO090020000646 | -
r1778: 3,4-dihydroxy-2-butanone 4-phosphate synthase | D-ribulose 5-phosphate_C5H11O8P => 2-hydroxy-3-oxobutyl phosphate_C4H9O6P + formate_CH2O2 | cytosol | - | AO090003000439 | -
r239: D-ribulokinase | ATP_C10H16N5O13P3 + D-ribulose_C5H10O5 => ADP_C10H15N5O10P2 + D-ribulose 5-phosphate_C5H11O8P | cytosol | - | AO090206000019 | -
r240: D-ribulokinase | ATP_C10H16N5O13P3 + L-ribulose_C5H10O5 => ADP_C10H15N5O10P2 + L-ribulose 5-phosphate_C5H11O8P | cytosol | - | AO090020000646 | -
r241: D-ribulokinase | ATP_C10H16N5O13P3 + L-ribulose_C5H10O5 => ADP_C10H15N5O10P2 + L-ribulose 5-phosphate_C5H11O8P | cytosol | - | AO090206000019 | -
r986: Glutamate decarboxylase | L-cysteate_C3H7NO5S => CO2_CO2 + taurine_C2H7NO3S | cytosol | - | AO090005000539 | -
r987: Glutamate decarboxylase | L-cysteate_C3H7NO5S => CO2_CO2 + taurine_C2H7NO3S | cytosol | - | AO090003000666 | -
r988: Glutamate decarboxylase | L-cysteate_C3H7NO5S => CO2_CO2 + taurine_C2H7NO3S | cytosol | - | AO090005000704 | -
r106: Isocitrate lyase | isocitrate_C6H8O7 => glyoxylate_C2H2O3 + succinate_C4H6O4 | peroxisome | - | AO090009000219 | -
r105: Malate synthase | acetyl-CoA_C23H38N7O17P3S + glyoxylate_C2H2O3 + H2O_H2O => coenzyme A_C21H36N7O16P3S + (S)-malate_C4H6O5 | peroxisome | - | AO090009000557 | -
r140: Acetyl-coenzyme A synthetase | acetate_C2H4O2 + ATP_C10H16N5O13P3 + coenzyme A_C21H36N7O16P3S => acetyl-CoA_C23H38N7O17P3S + AMP_C10H14N5O7P + diphosphate_H4O7P2 | peroxisome | - | AO090003001112 | -
r1464: Acetyl-CoA-acetyltransferase | 2 acetyl-CoA_C23H38N7O17P3S <=> acetoacetyl-CoA_C25H40N7O18P3S + coenzyme A_C21H36N7O16P3S | peroxisome | - | AO090103000012 | -
r188: Methylisocitrate lyase | (2S,3R)-3-hydroxybutane-1,2,3-tricarboxylate_C7H10O7 <=> pyruvate_C3H4O3 + succinate_C4H6O4 | peroxisome | - | AO090120000179 | -
r120: Hydroxypyruvate reductase | D-glycerate_C3H6O4 + NAD(+)_C21H27N7O14P2 <=> 3-hydroxypyruvate_C3H4O4 + NADH_C21H29N7O14P2 | peroxisome | - | AO090012000231 | -
r119: Glycolaldehyde dehydrogenase | glycoaldehyde + H2O_H2O + NAD(+)_C21H27N7O14P2 <=> glycolate_C2H4O3 + NADH_C21H29N7O14P2 | peroxisome | - | - | -
r112: Glyoxylate reductase | glycolate_C2H4O3 + NADP(+)_C21H28N7O17P3 => glyoxylate_C2H2O3 + NADPH_C21H30N7O17P3 | peroxisome | - | AO090011000368 | -
r113: Glyoxylate reductase | glycolate_C2H4O3 + NADP(+)_C21H28N7O17P3 => glyoxylate_C2H2O3 + NADPH_C21H30N7O17P3 | peroxisome | - | AO090003001032 | -
r114: Glyoxylate reductase | glycolate_C2H4O3 + NADP(+)_C21H28N7O17P3 => glyoxylate_C2H2O3 + NADPH_C21H30N7O17P3 | peroxisome | - | AO090023000508 | -
r115: Glycolate oxidase | glycolate_C2H4O3 + oxygen => glyoxylate_C2H2O3 + hydrogen peroxide_H2O2 | peroxisome | - | AO090010000085 | -
r948: Catalase | 2 hydrogen peroxide_H2O2 => 2 H2O_H2O + oxygen | peroxisome | - | AO090003000380 | -
r185: Methylcitrate synthase | H2O_H2O + oxaloacetate_C4H4O5 + propionyl-CoA_C24H40N7O17P3S => 2-methylcitrate_C7H10O7 + coenzyme A_C21H36N7O16P3S | peroxisome | - | AO090009000568 | -
r186: Methylcitrate dehydratase | 2-methylcitrate_C7H10O7 <=> (Z)-but-2-ene-1,2,3-tricarboxylate_C7H8O6 + H2O_H2O | peroxisome | - | AO090010000155 | -
r187: Methylisocitrate dehydratase | (Z)-but-2-ene-1,2,3-tricarboxylate_C7H8O6 + H2O_H2O <=> (2S,3R)-3-hydroxybutane-1,2,3-tricarboxylate_C7H10O7 | peroxisome | - | - | -
r1071: Xanthine dehydrogenase | H2O_H2O + NAD(+)_C21H27N7O14P2 + xanthine_C5H4N4O2 => NADH_C21H29N7O14P2 + urate_C5H3N4O3 | peroxisome | - | AO090003001099 | -
r1073: Urate oxidase | H2O_H2O + oxygen + urate_C5H3N4O3 => hydrogen peroxide_H2O2 + 5-hydroxyisourate_C5H4N4O4 | peroxisome | - | AO090011000588 | -
r949: Catalase | 2 hydrogen peroxide_H2O2 => 2 H2O_H2O + oxygen | peroxisome | - | AO090011000540 | -
r1072: Xanthine dehydrogenase | H2O_H2O + oxygen + xanthine_C5H4N4O2 => hydrogen peroxide_H2O2 + urate_C5H3N4O3 | peroxisome | - | AO090003001099 | -
r950: Catalase | 2 hydrogen peroxide_H2O2 => 2 H2O_H2O + oxygen | peroxisome | - | AO090020000389 | -
r951: Catalase | 2 hydrogen peroxide_H2O2 => 2 H2O_H2O + oxygen | peroxisome | - | AO090113000153 | -
r116: Glycolate oxidase | glycolate_C2H4O3 + oxygen => glyoxylate_C2H2O3 + hydrogen peroxide_H2O2 | peroxisome | - | AO090010000623 | -
r117: Glycolate oxidase | glycolate_C2H4O3 + oxygen => glyoxylate_C2H2O3 + hydrogen peroxide_H2O2 | peroxisome | - | AO090138000044 | -
r118: Glycolate oxidase | glycolate_C2H4O3 + oxygen => glyoxylate_C2H2O3 + hydrogen peroxide_H2O2 | peroxisome | - | AO090026000735 | -
r199: Phytase | myo-inositol hexakisphosphate_C6H18O24P6 => myo-inositol_C6H12O6 + 6 phosphate_H3O4P | cytosol | - | AO090010000202 | -
r200: Phytase | myo-inositol hexakisphosphate_C6H18O24P6 => myo-inositol_C6H12O6 + 6 phosphate_H3O4P | cytosol | - | AO090023000692 | -
r201: Phytase | myo-inositol hexakisphosphate_C6H18O24P6 => myo-inositol_C6H12O6 + 6 phosphate_H3O4P | cytosol | - | AO090023000448 | -
r202: Phytase | myo-inositol hexakisphosphate_C6H18O24P6 => myo-inositol_C6H12O6 + 6 phosphate_H3O4P | cytosol | - | AO090023000481 | -
r337: Endoglucanase | cellulose => 1,3-beta-D-glucan | extracellular | - | AO090005001553 | -
r447: Exo-beta-1,3-glucanase | 1,3-beta-D-glucan => alpha-D-glucose_C6H12O6 | extracellular | - | AO090023000365 | -
r1: Spontaneous conversion | D-glucose_C6H12O6 <=> 0.33333 alpha-D-glucose_C6H12O6 + 0.66667 beta-D-glucose_C6H12O6 | extracellular | - | - | -
r247: Glucose oxidase | oxygen + beta-D-glucose_C6H12O6 <=> D-glucono-1,5-lactone_C6H10O6 + hydrogen peroxide_H2O2 | extracellular | - | AO090103000214 | -
r248: Gluconolactonase | D-glucono-1,5-lactone_C6H10O6 + H2O_H2O => D-gluconate_C6H12O7 | extracellular | - | AO090124000002 | -
r249: Gluconolactonase | D-glucono-1,5-lactone_C6H10O6 + H2O_H2O => D-gluconate_C6H12O7 | extracellular | - | AO090701000487 | -
r956: Catalase | 2 hydrogen peroxide_H2O2 => 2 H2O_H2O + oxygen | extracellular | - | AO090120000068 | -
r269: Alpha-galactosidase | H2O_H2O + melibiose_C12H22O11 => D-galactose_C6H12O6 + alpha-D-glucose_C6H12O6 | extracellular | - | AO090003001305 | -
r270: Alpha-galactosidase | H2O_H2O + melibiose_C12H22O11 => D-galactose_C6H12O6 + alpha-D-glucose_C6H12O6 | extracellular | - | AO090023000151 | -
r271: Alpha-galactosidase | H2O_H2O + melibiose_C12H22O11 => D-galactose_C6H12O6 + alpha-D-glucose_C6H12O6 | extracellular | - | AO090005000217 | -
r272: Beta-fructofuranosidase | H2O_H2O + sucrose_C12H22O11 => D-fructose_C6H12O6 + alpha-D-glucose_C6H12O6 | extracellular | - | AO090701000400 | -
r273: Beta-fructofuranosidase | H2O_H2O + raffinose_C18H32O16 => D-fructose_C6H12O6 + melibiose_C12H22O11 | extracellular | - | AO090701000400 | -
r318: Trehalase | H2O_H2O + alpha,alpha-trehalose_C12H22O11 => 2 D-glucose_C6H12O6 | extracellular | - | AO090120000052 | -
r321: Alpha-glucosidase | H2O_H2O + maltose_C12H22O11 => 2 alpha-D-glucose_C6H12O6 | extracellular | - | AO090003001209 | -
r322: Alpha-glucosidase | H2O_H2O + maltose_C12H22O11 => 2 alpha-D-glucose_C6H12O6 | extracellular | - | AO090038000471 | -
r326: Beta-galactosidase | H2O_H2O + lactose_C12H22O11 => D-galactose_C6H12O6 + alpha-D-glucose_C6H12O6 | extracellular | - | AO090012000445 | -
r327: Beta-galactosidase | H2O_H2O + lactose_C12H22O11 => D-galactose_C6H12O6 + alpha-D-glucose_C6H12O6 | extracellular | - | AO090701000770 | -
r328: Beta-galactosidase | H2O_H2O + lactose_C12H22O11 => D-galactose_C6H12O6 + alpha-D-glucose_C6H12O6 | extracellular | - | AO090012000745 | -
r329: Beta-galactosidase | H2O_H2O + lactose_C12H22O11 => D-galactose_C6H12O6 + alpha-D-glucose_C6H12O6 | extracellular | - | AO090003000042 | -
r330: Beta-galactosidase | H2O_H2O + lactose_C12H22O11 => D-galactose_C6H12O6 + alpha-D-glucose_C6H12O6 | extracellular | - | AO090120000158 | -
r347: Cellulose 1,4-beta-cellobiosidase | 6 cellulose + 6 H2O_H2O => cellobiose_C12H22O11 + cellotriose_C18H32O16 + D-glucose_C6H12O6 | extracellular | - | AO090012000941 | -
r342: Endoglucanase | cellobiose_C12H22O11 => 2 1,3-beta-D-glucan | extracellular | - | AO090005001553 | -
r448: Exo-beta-1,3-glucanase | 1,3-beta-D-glucan => alpha-D-glucose_C6H12O6 | extracellular | - | AO090020000144 | -
r449: Exo-beta-1,3-glucanase | 1,3-beta-D-glucan => alpha-D-glucose_C6H12O6 | extracellular | - | AO090001000604 | -
r450: Exo-beta-1,3-glucanase | 1,3-beta-D-glucan => alpha-D-glucose_C6H12O6 | extracellular | - | AO090011000362 | -
r343: Endoglucanase | cellobiose_C12H22O11 => 2 1,3-beta-D-glucan | extracellular | - | AO090011000715 | -
r344: Endoglucanase | cellobiose_C12H22O11 => 2 1,3-beta-D-glucan | extracellular | - | AO090001000221 | -
r345: Endoglucanase | cellobiose_C12H22O11 => 2 1,3-beta-D-glucan | extracellular | - | AO090003000905 | -
r346: Endoglucanase | cellobiose_C12H22O11 => 2 1,3-beta-D-glucan | extracellular | - | AO090026000102 | -
r353: Beta-glucosidase | cellobiose_C12H22O11 => 2 beta-D-glucose_C6H12O6 | extracellular | - | AO090011000140 | -
r362: Beta-glucosidase | cellobiose_C12H22O11 => 2 beta-D-glucose_C6H12O6 | extracellular | - | AO090012000135 | -
r363: Beta-glucosidase | cellobiose_C12H22O11 => 2 beta-D-glucose_C6H12O6 | extracellular | - | AO090009000356 | -
r364: Beta-glucosidase | cellobiose_C12H22O11 => 2 beta-D-glucose_C6H12O6 | extracellular | - | AO090003001511 | -
r365: Beta-glucosidase | cellobiose_C12H22O11 => 2 beta-D-glucose_C6H12O6 | extracellular | - | AO090120000075 | -
r366: Beta-glucosidase | cellobiose_C12H22O11 => 2 beta-D-glucose_C6H12O6 | extracellular | - | AO090701000841 | -
r367: Cellobiose dehydrogenase | cellobiose_C12H22O11 <=> cellobiono-1,5-lactone_C12H20O11 | extracellular | - | AO090102000032 | -
r368: Cellobiose dehydrogenase | cellobiose_C12H22O11 <=> cellobiono-1,5-lactone_C12H20O11 | extracellular | - | AO090102000058 | -
r348: Cellulose 1,4-beta-cellobiosidase | 6 cellulose + 6 H2O_H2O => cellobiose_C12H22O11 + cellotriose_C18H32O16 + D-glucose_C6H12O6 | extracellular | - | AO090038000439 | -
r349: Cellulose 1,4-beta-cellobiosidase | 6 cellulose + 6 H2O_H2O => cellobiose_C12H22O11 + cellotriose_C18H32O16 + D-glucose_C6H12O6 | extracellular | - | AO090001000348 | -
r350: Cellulose 1,4-beta-cellobiosidase | 6 cellulose + 6 H2O_H2O => cellobiose_C12H22O11 + cellotriose_C18H32O16 + D-glucose_C6H12O6 | extracellular | - | AO090010000314 | -
r388: Exo-polygalacturonase | H2O_H2O + pectate => D-galacturonate_C6H10O7 | extracellular | - | AO090102000139 | -
r394: Beta-N-acetylglucosaminidase | chitobiose_C12H24N2O9 + H2O_H2O => 2 N-acetyl-D-glucosamine_C8H15NO6 | extracellular | - | AO090005000639 | -
r404: Chitinase | 2 chitin + H2O_H2O => chitobiose_C12H24N2O9 | extracellular | - | AO090003000680 | -
r405: Chitinase | 2 chitin + H2O_H2O => chitobiose_C12H24N2O9 | extracellular | - | AO090012000041 | -
r406: Chitinase | 2 chitin + H2O_H2O => chitobiose_C12H24N2O9 | extracellular | - | AO090103000180 | -
r416: Chitinase | chitin + H2O_H2O => N-acetyl-D-glucosamine_C8H15NO6 | extracellular | - | AO090003000680 | -
r417: Chitinase | chitin + H2O_H2O => N-acetyl-D-glucosamine_C8H15NO6 | extracellular | - | AO090012000041 | -
r418: Chitinase | chitin + H2O_H2O => N-acetyl-D-glucosamine_C8H15NO6 | extracellular | - | AO090103000180 | -
r440: Chitin deacetylase | chitin + H2O_H2O => acetate_C2H4O2 + chitosan | extracellular | - | AO090023000239 | -
r445: Chitosanase | chitosan => D-glucosamine_C6H13NO5 | extracellular | - | AO090113000063 | -
r957: Catalase | 2 hydrogen peroxide_H2O2 => 2 H2O_H2O + oxygen | extracellular | - | AO090701000158 | -
r338: Endoglucanase | cellulose => 1,3-beta-D-glucan | extracellular | - | AO090011000715 | -
r339: Endoglucanase | cellulose => 1,3-beta-D-glucan | extracellular | - | AO090001000221 | -
r340: Endoglucanase | cellulose => 1,3-beta-D-glucan | extracellular | - | AO090003000905 | -
r341: Endoglucanase | cellulose => 1,3-beta-D-glucan | extracellular | - | AO090026000102 | -
r351: Beta-glucosidase | cellobiose_C12H22O11 => 2 beta-D-glucose_C6H12O6 | cytosol | - | AO090003000497 | -
r352: Beta-glucosidase | cellobiose_C12H22O11 => 2 beta-D-glucose_C6H12O6 | cytosol | - | AO090010000034 | -
r354: Beta-glucosidase | cellobiose_C12H22O11 => 2 beta-D-glucose_C6H12O6 | cytosol | - | AO090001000544 | -
r355: Beta-glucosidase | cellobiose_C12H22O11 => 2 beta-D-glucose_C6H12O6 | cytosol | - | AO090009000554 | -
r356: Beta-glucosidase | cellobiose_C12H22O11 => 2 beta-D-glucose_C6H12O6 | cytosol | - | AO090166000090 | -
r357: Beta-glucosidase | cellobiose_C12H22O11 => 2 beta-D-glucose_C6H12O6 | cytosol | - | AO090701000244 | -
r358: Beta-glucosidase | cellobiose_C12H22O11 => 2 beta-D-glucose_C6H12O6 | cytosol | - | AO090701000274 | -
r359: Beta-glucosidase | cellobiose_C12H22O11 => 2 beta-D-glucose_C6H12O6 | cytosol | - | AO090113000148 | -
r360: Beta-glucosidase | cellobiose_C12H22O11 => 2 beta-D-glucose_C6H12O6 | cytosol | - | AO090038000223 | -
r361: Beta-glucosidase | cellobiose_C12H22O11 => 2 beta-D-glucose_C6H12O6 | cytosol | - | AO090038000425 | -
r369: Cellobiose dehydrogenase | cellobiose_C12H22O11 <=> cellobiono-1,5-lactone_C12H20O11 | cytosol | - | AO090010000757 | -
r370: Cellobiose dehydrogenase | cellobiose_C12H22O11 <=> cellobiono-1,5-lactone_C12H20O11 | cytosol | - | AO090026000220 | -
r371: Cellobiose dehydrogenase | cellobiose_C12H22O11 <=> cellobiono-1,5-lactone_C12H20O11 | cytosol | - | AO090113000054 | -
r372: Glucoamylase | glycogen => alpha-D-glucose_C6H12O6 | extracellular | - | AO090010000746 | -
r373: Glucoamylase | glycogen => alpha-D-glucose_C6H12O6 | extracellular | - | AO090003000321 | -
r374: Glucoamylase | starch => alpha-D-glucose_C6H12O6 | extracellular | - | AO090010000746 | -
r375: Glucoamylase | starch => alpha-D-glucose_C6H12O6 | extracellular | - | AO090003000321 | -
r454: Alpha-amylase | starch => alpha-D-glucose_C6H12O6 | extracellular | - | AO090003001498 | -
r455: Alpha-amylase | starch => alpha-D-glucose_C6H12O6 | extracellular | - | AO090023000944 | -
r456: Alpha-amylase | starch => alpha-D-glucose_C6H12O6 | extracellular | - | AO090120000196 | -
r457: Alpha-amylase | starch => alpha-D-glucose_C6H12O6 | extracellular | - | AO090120000263 | -
r458: Alpha-amylase | starch => alpha-D-glucose_C6H12O6 | cytosol | - | AO090005001193 | -
r459: Alpha-amylase | starch => alpha-D-glucose_C6H12O6 | cytosol | - | AO090003001497 | -
r460: Alpha-amylase | glycogen => alpha-D-glucose_C6H12O6 | extracellular | - | AO090003001498 | -
r461: Alpha-amylase | glycogen => alpha-D-glucose_C6H12O6 | extracellular | - | AO090023000944 | -
r462: Alpha-amylase | glycogen => alpha-D-glucose_C6H12O6 | extracellular | - | AO090120000196 | -
r463: Alpha-amylase | glycogen => alpha-D-glucose_C6H12O6 | extracellular | - | AO090120000263 | -
r473: Beta-mannosidase | mannans_C6H10O5 => D-mannose_C6H12O6 | extracellular | - | AO090010000208 | -
r474: Endo-polygalacturonase | pectate => D-galacturonate_C6H10O7 | extracellular | - | AO090023000401 | -
r475: Endo-polygalacturonase | pectate => D-galacturonate_C6H10O7 | extracellular | - | AO090023000161 | -
r476: Endo-polygalacturonase | pectate => D-galacturonate_C6H10O7 | extracellular | - | AO090005000186 | -
r477: Alpha-L-arabinofuranosidase | alpha-L-arabinan => L-arabinose_C5H10O5 | extracellular | - | AO090023000001 | -
r478: Alpha-L-arabinofuranosidase | alpha-L-arabinan => L-arabinose_C5H10O5 | extracellular | - | AO090124000023 | -
r479: Alpha-L-arabinofuranosidase | alpha-L-arabinan => L-arabinose_C5H10O5 | extracellular | - | AO090012000298 | -
r480: Alpha-L-arabinofuranosidase | alpha-L-arabinan => L-arabinose_C5H10O5 | extracellular | - | AO090020000712 | -
r481: Endo-1,5-alpha-L-arabinanase | alpha-L-arabinan => L-arabinose_C5H10O5 | extracellular | - | AO090005000476 | -
r482: Endo-1,5-alpha-L-arabinanase | alpha-L-arabinan => L-arabinose_C5H10O5 | extracellular | - | AO090138000055 | -
r483: Endo-1,5-alpha-L-arabinanase | alpha-L-arabinan => L-arabinose_C5H10O5 | extracellular | - | AO090701000481 | -
r484: Beta-xylosidase | xylans => D-xylose_C5H10O5 | extracellular | - | AO090005000986 | -
r485: Beta-xylosidase | xylans => D-xylose_C5H10O5 | extracellular | - | AO090103000120 | -
r486: Beta-xylosidase | xylans => D-xylose_C5H10O5 | cytosol | - | AO090005000337 | -
r487: Beta-xylosidase | xylans => D-xylose_C5H10O5 | cytosol | - | AO090005000698 | -
r488: Endo-1,4-beta-xylanase | xylans => D-xylose_C5H10O5 | extracellular | - | AO090103000326 | -
r489: Endo-1,4-beta-xylanase | xylans => D-xylose_C5H10O5 | extracellular | - | AO090701000887 | -
r490: Endo-1,4-beta-xylanase | xylans => D-xylose_C5H10O5 | extracellular | - | AO090001000111 | -
r491: Endo-1,4-beta-xylanase | xylans => D-xylose_C5H10O5 | extracellular | - | AO090120000026 | -
r492: Endo-1,4-beta-xylanase | xylans => D-xylose_C5H10O5 | extracellular | - | AO090103000423 | -
r493: Endo-1,4-beta-xylanase | xylans => D-xylose_C5H10O5 | extracellular | - | AO090001000208 | -
r532: Allantoicase | allantoate_C4H8N4O4 <=> (-)-ureidoglycolate_C3H6N2O4 + urea_CH4N2O | peroxisome | - | AO090005001321 | -
r533: Ureidoglycolate hydrolase | (-)-ureidoglycolate_C3H6N2O4 => glyoxylate_C2H2O3 + urea_CH4N2O | peroxisome | - | AO090005000694 | -
r535: Nitrilase | nitrile_CNR => monocarboxylic acid anion_CO2R + NH3_H3N | cytosol | - | AO090020000571 | -
r536: Nitrilase | nitrile_CNR => monocarboxylic acid anion_CO2R + NH3_H3N | cytosol | - | AO090003000470 | -
r537: Nitrilase | nitrile_CNR => monocarboxylic acid anion_CO2R + NH3_H3N | cytosol | - | AO090020000385 | -
r538: 2-nitropropane dioxygenase | 2 2-nitropropane_C3H7NO2 + oxygen => 2 acetone_C3H6O + 2 nitrite_HNO2 | cytosol | - | AO090010000658 | -
r539: 2-nitropropane dioxygenase | 2 2-nitropropane_C3H7NO2 + oxygen => 2 acetone_C3H6O + 2 nitrite_HNO2 | cytosol | - | AO090011000650 | -
r540: 2-nitropropane dioxygenase | 2 2-nitropropane_C3H7NO2 + oxygen => 2 acetone_C3H6O + 2 nitrite_HNO2 | cytosol | - | AO090023000783 | -
r541: 2-nitropropane dioxygenase | 2 2-nitropropane_C3H7NO2 + oxygen => 2 acetone_C3H6O + 2 nitrite_HNO2 | cytosol | - | AO090103000286 | -
r542: 2-nitropropane dioxygenase | 2 2-nitropropane_C3H7NO2 + oxygen => 2 acetone_C3H6O + 2 nitrite_HNO2 | cytosol | - | AO090701000520 | -
r543: 2-nitropropane dioxygenase | 2 2-nitropropane_C3H7NO2 + oxygen => 2 acetone_C3H6O + 2 nitrite_HNO2 | cytosol | - | AO090038000173 | -
r657: Cysteine synthase | O-acetyl-L-serine_C5H9NO4 + H2S_H2S => acetate_C2H4O2 + L-cysteine_C3H7NO2S | mitochondria | - | AO090005000626 | -
r560: Cysteine desulfurase | L-cysteine_C3H7NO2S + cysteine-[enzyme] => L-alanine_C3H7NO2 + S-sulfanylcysteine-[enzyme] | mitochondria | - | AO090020000619 | -
r658: Cysteine synthase | O-acetyl-L-serine_C5H9NO4 + H2S_H2S => acetate_C2H4O2 + L-cysteine_C3H7NO2S | mitochondria | - | AO090102000276 | -
r756: Threonine dehydratase | L-threonine_C4H9NO3 => NH3_H3N + 2-oxobutanoate_C4H6O3 | mitochondria | - | AO090023000756 | -
r799: 3-isopropylmalate dehydratase | 3-isopropylmalate_C7H12O5 <=> 2-isopropylmalate_C7H12O5 | cytosol | - | AO090026000524 | -
r800: 3-isopropylmalate dehydratase | 2-isopropylmaleate_C7H10O4 <=> 2-isopropylmalate_C7H12O5 | cytosol | - | AO090026000524 | -
r831: Methylcitrate dehydratase | homocitrate_C7H10O7 <=> but-1-ene-1,2,4-tricarboxylate_C7H8O6 | mitochondria | - | AO090701000175 | -
r833: Homoaconitase | but-1-ene-1,2,4-tricarboxylate_C7H8O6 <=> homoisocitrate_C7H10O7 | mitochondria | - | AO090701000041 | -
r861: Cysteine synthase | O-acetyl-L-serine_C5H9NO4 + H2S_H2S => acetate_C2H4O2 + L-cysteine_C3H7NO2S | mitochondria | - | AO090005000626 | -
r862: Cysteine synthase | O-acetyl-L-serine_C5H9NO4 + H2S_H2S => acetate_C2H4O2 + L-cysteine_C3H7NO2S | mitochondria | - | AO090102000276 | -
r900: Kynureninase | 3-hydroxykynurenine_C10H12N2O4 => L-alanine_C3H7NO2 + 3-hydroxyanthranilate_C7H7NO3 | cytosol | - | AO090003001247 | -
r902: 3-Hydroxyanthranilate 3,4-dioxygenase | 3-hydroxyanthranilate_C7H7NO3 + oxygen => 2-amino-3-carboxymuconate semialdehyde_C7H7NO5 | cytosol | - | AO090023000314 | -
r903: 2-amino-3-carboxymuconate-6-semialdehyde decarboxylase | 2-amino-3-carboxymuconate semialdehyde_C7H7NO5 => 2-aminomuconic 6-semialdehyde_C6H7NO3 + CO2_CO2 | cytosol | - | AO090120000370 | -
r904: 2-amino-3-carboxymuconate-6-semialdehyde decarboxylase | 2-amino-3-carboxymuconate semialdehyde_C7H7NO5 => 2-aminomuconic 6-semialdehyde_C6H7NO3 + CO2_CO2 | cytosol | - | AO090005000682 | -
r905: 2-amino-3-carboxymuconate-6-semialdehyde decarboxylase | 2-amino-3-carboxymuconate semialdehyde_C7H7NO5 => 2-aminomuconic 6-semialdehyde_C6H7NO3 + CO2_CO2 | cytosol | - | AO090102000067 | -
r1723: Spontaneous conversion | 2-amino-3-carboxymuconate semialdehyde_C7H7NO5 => H2O_H2O + quinolinate_C7H5NO4 | cytosol | - | - | -
r901: Kynureninase | 3-hydroxykynurenine_C10H12N2O4 => L-alanine_C3H7NO2 + 3-hydroxyanthranilate_C7H7NO3 | cytosol | - | AO090011000602 | -
r930: Acetamidase | 2-phenylacetamide_C8H9NO => NH3_H3N + phenylacetate_C8H8O2 | cytosol | - | AO090038000171 | -
r931: Acetamidase | 2-phenylacetamide_C8H9NO => NH3_H3N + phenylacetate_C8H8O2 | cytosol | - | AO090003000129 | -
r932: Acetamidase | 2-phenylacetamide_C8H9NO => NH3_H3N + phenylacetate_C8H8O2 | cytosol | - | AO090701000035 | -
r933: Acetamidase | 2-phenylacetamide_C8H9NO => NH3_H3N + phenylacetate_C8H8O2 | cytosol | - | AO090038000537 | -
r934: Acetamidase | indole-3-acetamide_C10H10N2O => indole-3-acetate_C10H9NO2 + NH3_H3N | cytosol | - | AO090038000171 | -
r935: Acetamidase | indole-3-acetamide_C10H10N2O => indole-3-acetate_C10H9NO2 + NH3_H3N | cytosol | - | AO090003000129 | -
r936: Acetamidase | indole-3-acetamide_C10H10N2O => indole-3-acetate_C10H9NO2 + NH3_H3N | cytosol | - | AO090701000035 | -
r937: Acetamidase | indole-3-acetamide_C10H10N2O => indole-3-acetate_C10H9NO2 + NH3_H3N | cytosol | - | AO090038000537 | -
r978: Nitrilase | gamma-amino-gamma-cyanobutanoate_C5H8N2O2 => L-glutamate_C5H9NO4 + NH3_H3N | cytosol | - | AO090020000571 | -
r979: Nitrilase | gamma-amino-gamma-cyanobutanoate_C5H8N2O2 => L-glutamate_C5H9NO4 + NH3_H3N | cytosol | - | AO090003000470 | -
r980: Nitrilase | gamma-amino-gamma-cyanobutanoate_C5H8N2O2 => L-glutamate_C5H9NO4 + NH3_H3N | cytosol | - | AO090020000385 | -
r981: Nitrilase | alpha-aminopropiononitrile_C3H6N2 => L-alanine_C3H7NO2 + NH3_H3N | cytosol | - | AO090020000571 | -
r982: Nitrilase | alpha-aminopropiononitrile_C3H6N2 => L-alanine_C3H7NO2 + NH3_H3N | cytosol | - | AO090003000470 | -
r983: Nitrilase | alpha-aminopropiononitrile_C3H6N2 => L-alanine_C3H7NO2 + NH3_H3N | cytosol | - | AO090020000385 | -
r1049: 35-cyclic nucleotide phosphodiesterase | 3',5'-cyclic dAMP_C10H12N5O5P => dAMP_C10H14N5O6P | cytosol | - | AO090003000819 | -
r1156: 5-nucleotidase | dAMP_C10H14N5O6P => deoxyadenosine_C10H13N5O3 + phosphate_H3O4P | cytosol | - | AO090103000444 | -
r1050: 35-cyclic nucleotide phosphodiesterase | 3',5'-cyclic dAMP_C10H12N5O5P => dAMP_C10H14N5O6P | cytosol | - | AO090003000820 | -
r1051: 35-cyclic nucleotide phosphodiesterase | 3',5'-cyclic dAMP_C10H12N5O5P => dAMP_C10H14N5O6P | cytosol | - | AO090005001243 | -
r1052: 35-cyclic nucleotide phosphodiesterase | 3',5'-cyclic IMP_C10H11N4O7P => IMP_C10H13N4O8P | cytosol | - | AO090003000819 | -
r1053: 35-cyclic nucleotide phosphodiesterase | 3',5'-cyclic IMP_C10H11N4O7P => IMP_C10H13N4O8P | cytosol | - | AO090003000820 | -
r1054: 35-cyclic nucleotide phosphodiesterase | 3',5'-cyclic IMP_C10H11N4O7P => IMP_C10H13N4O8P | cytosol | - | AO090005001243 | -
r1055: 35-cyclic nucleotide phosphodiesterase | 3',5'-cyclic GMP_C10H12N5O7P => GMP_C10H14N5O8P | cytosol | - | AO090003000819 | -
r1056: 35-cyclic nucleotide phosphodiesterase | 3',5'-cyclic GMP_C10H12N5O7P => GMP_C10H14N5O8P | cytosol | - | AO090003000820 | -
r1057: 35-cyclic nucleotide phosphodiesterase | 3',5'-cyclic GMP_C10H12N5O7P => GMP_C10H14N5O8P | cytosol | - | AO090005001243 | -
r1058: 35-cyclic nucleotide phosphodiesterase | 3',5'-cyclic CMP_C9H12N3O7P => CMP_C9H14N3O8P | cytosol | - | AO090003000819 | -
r1059: 35-cyclic nucleotide phosphodiesterase | 3',5'-cyclic CMP_C9H12N3O7P => CMP_C9H14N3O8P | cytosol | - | AO090003000820 | -
r1060: 35-cyclic nucleotide phosphodiesterase | 3',5'-cyclic CMP_C9H12N3O7P => CMP_C9H14N3O8P | cytosol | - | AO090005001243 | -
r1158: 5-nucleotidase | dCMP_C9H14N3O7P => deoxycytidine_C9H13N3O4 + phosphate_H3O4P | cytosol | - | AO090103000444 | -
r1094: Cytidine deaminase | deoxycytidine_C9H13N3O4 => deoxyuridine_C9H12N2O5 + NH3_H3N | cytosol | - | AO090026000800 | -
r1096: Cytidine deaminase | deoxycytidine_C9H13N3O4 => deoxyuridine_C9H12N2O5 + NH3_H3N | cytosol | - | ZY007112 | -
r1355: Acyl-coenzyme A oxidase | stearoyl-CoA_C39H70N7O17P3S + oxygen => trans-octadec-2-enoyl-CoA_C39H68N7O17P3S + hydrogen peroxide_H2O2 | mitochondria | - | AO090005000479 | -
r1504: Diacylglycerol pyrophosphate phosphatase | diacylglycerol pyrophosphate => phosphatidate_C5H7O8PR2 + phosphate_H3O4P | cytosol | - | AO090023000308 | -
r1505: Diacylglycerol pyrophosphate phosphatase | diacylglycerol pyrophosphate => phosphatidate_C5H7O8PR2 + phosphate_H3O4P | cytosol | - | AO090023000635 | -
r1506: Phosphatidylglycerol phosphate phosphatase | phosphatidylglycerophosphate_C8H14O13P2R2 => phosphatidylglycerol_C8H13O10PR2 + phosphate_H3O4P | mitochondria | - | - | -
r1753: Ferrochelatase | protoporphyrin_C34H34N4O4 => heme b_C34H32FeN4O4 | mitochondria | - | AO090701000682 | -
r1754: Heme A farnesyltransferase | heme b_C34H32FeN4O4 => heme o_C49H58FeN4O5 | mitochondria | - | AO090023000725 | -
r1755: cytochrome oxidase assembly factor COX15 | heme o_C49H58FeN4O5 => heme a_C49H56FeN4O6 | mitochondria | - | AO090003000180 | -
r1756: Cytochrome c1 heme lyase | apocytochrome C + heme b_C34H32FeN4O4 => cytochrome c | mitochondria | - | AO090023000863 | -
r1757: Cytochrome c1 heme lyase | apocytochrome C + heme b_C34H32FeN4O4 => cytochrome c | mitochondria | - | AO090206000030 | -
r1768: 2-octaprenyl-6-methoxyphenol hydroxylase | 6-methoxy-2-octaprenylphenol_C47H72O2 + oxygen => 6-methoxy-2-octaprenyl-1,4-benzoquinone_C47H70O3 | mitochondria | - | AO090009000294 | -
r1769: Ubiquinone biosynthesis methlytransferase | 6-methoxy-2-octaprenyl-1,4-benzoquinone_C47H70O3 + S-adenosyl-L-methionine_C15H22N6O5S => 3-methyl-6-methoxy-2-octaprenyl-1,4-benzoquinone_C48H72O3 + S-adenosyl-L-homocysteine_C14H20N6O5S | mitochondria | - | AO090001000559 | -
r1770: 2-octaprenyl-3-methyl-6-methoxy-1,4-benzoquinone hydroxylase | 3-methyl-6-methoxy-2-octaprenyl-1,4-benzoquinone_C48H72O3 + oxygen => 3-demethylubiquinone-8 | mitochondria | - | AO090011000456 | -
r1771: 3-demethylubiquinone-9 3-O-methyltransferase | 3-demethylubiquinone-8 + S-adenosyl-L-methionine_C15H22N6O5S => ubiquinone + S-adenosyl-L-homocysteine_C14H20N6O5S | mitochondria | - | - | -
r1786: Acid phosphatase | FMN_C17H21N4O9P => phosphate_H3O4P + riboflavin_C17H20N4O6 | extracellular | - | AO090011000300 | -
r1787: Acid phosphatase | FMN_C17H21N4O9P => phosphate_H3O4P + riboflavin_C17H20N4O6 | extracellular | - | AO090011000115 | -
r1788: Acid phosphatase | FMN_C17H21N4O9P => phosphate_H3O4P + riboflavin_C17H20N4O6 | extracellular | - | AO090009000416 | -
r1792: Adenosylmethionine-8-amino-7-oxononanoate transaminase | 8-amino-7-oxononanoate_C9H17NO3 + S-adenosyl-L-methionine_C15H22N6O5S => 7,8-diaminononanoate_C9H20N2O2 + S-adenosyl-4-methylthio-2-oxobutanoate_C15H19N5O6S | mitochondria | - | AO090010000518 | -
r1873: Tyrosinase | oxygen + L-tyrosine_C9H11NO3 => L-dopaquinone_C9H9NO4 + H2O_H2O | extracellular | - | AO090038000061 | -
r1874: Tyrosinase | oxygen + L-tyrosine_C9H11NO3 => L-dopaquinone_C9H9NO4 + H2O_H2O | extracellular | - | AO090001000383 | -
r1875: Tyrosinase | oxygen + L-tyrosine_C9H11NO3 => L-dopaquinone_C9H9NO4 + H2O_H2O | extracellular | - | AO090001000117 | -
r1876: Tyrosinase | oxygen + L-tyrosine_C9H11NO3 => L-dopaquinone_C9H9NO4 + H2O_H2O | extracellular | - | AO090026000145 | -
r530: Allophanate hydrolase | urea-1-carboxylate_C2H4N2O3 => 2 CO2_CO2 + 2 NH3_H3N | cytosol | - | AO090010000596 | -
r823: Isoleucyl-tRNA synthetase | ATP_C10H16N5O13P3 + L-isoleucine_C6H13NO2 + transfer RNA => AMP_C10H14N5O7P + L-isoleucyl-tRNA(Ile) + diphosphate_H4O7P2 | cytosol | - | AO090012000505 | -
r825: Valyl-tRNA synthetase | ATP_C10H16N5O13P3 + transfer RNA + L-valine_C5H11NO2 => AMP_C10H14N5O7P + L-valyl-tRNA(Val) + diphosphate_H4O7P2 | cytosol | - | AO090005000667 | -
r826: Leucyl-tRNA synthetase | ATP_C10H16N5O13P3 + L-leucine_C6H13NO2 + transfer RNA => AMP_C10H14N5O7P + L-leucyl-tRNA(Leu) + diphosphate_H4O7P2 | cytosol | - | AO090003000376 | -
r827: Leucyl-tRNA synthetase | ATP_C10H16N5O13P3 + L-leucine_C6H13NO2 + transfer RNA => AMP_C10H14N5O7P + L-leucyl-tRNA(Leu) + diphosphate_H4O7P2 | cytosol | - | AO090701000047 | -
r830: Methylcitrate dehydratase | homocitrate_C7H10O7 <=> but-1-ene-1,2,4-tricarboxylate_C7H8O6 | cytosol | - | AO090701000175 | -
r832: Methylcitrate dehydratase | homocitrate_C7H10O7 <=> but-1-ene-1,2,4-tricarboxylate_C7H8O6 | cytosol | - | AO090010000161 | -
r882: 3-dehydroquinate synthase | ATP_C10H16N5O13P3 + shikimate_C7H10O5 => ADP_C10H15N5O10P2 + shikimate 3-phosphate_C7H11O8P | cytosol | - | AO090012000502 | -
r1024: Adenylate cyclase | ATP_C10H16N5O13P3 => diphosphate_H4O7P2 + 3',5'-cyclic AMP_C10H12N5O6P | cytosol | - | AO090001000512 | -
r1046: 35-cyclic nucleotide phosphodiesterase | 3',5'-cyclic AMP_C10H12N5O6P => AMP_C10H14N5O7P | cytosol | - | AO090003000819 | -
r1047: 35-cyclic nucleotide phosphodiesterase | 3',5'-cyclic AMP_C10H12N5O6P => AMP_C10H14N5O7P | cytosol | - | AO090003000820 | -
r1048: 35-cyclic nucleotide phosphodiesterase | 3',5'-cyclic AMP_C10H12N5O6P => AMP_C10H14N5O7P | cytosol | - | AO090005001243 | -
r1169: Ribonucleoside-triphosphate reductase | ATP_C10H16N5O13P3 + thioredoxin dithiol_C6H9NO2S2R2 => dATP_C10H16N5O12P3 + thioredoxin disulfide_C6H7NO2S2R2 | cytosol | - | AO090120000352 | -
r1430: Oxidosqualene lanosterol cyclase | (S)-2,3-epoxysqualene_C30H50O => lanosterol_C30H50O | cytosol | - | AO090102000611 | -
r1431: Oxidosqualene lanosterol cyclase | (S)-2,3-epoxysqualene_C30H50O => lanosterol_C30H50O | cytosol | - | AO090020000194 | -
r1432: Oxidosqualene lanosterol cyclase | (S)-2,3-epoxysqualene_C30H50O => lanosterol_C30H50O | cytosol | - | AO090166000068 | -
r1470: Mevalonate kinase | ATP_C10H16N5O13P3 + (R)-mevalonate_C6H12O4 => ADP_C10H15N5O10P2 + (R)-5-phosphomevalonate_C6H13O7P | cytosol | - | AO090023000793 | -
r1471: Phosphomevalonate kinase | ATP_C10H16N5O13P3 + (R)-5-phosphomevalonate_C6H13O7P => ADP_C10H15N5O10P2 + (R)-5-diphosphomevalonate_C6H14O10P2 | cytosol | - | AO090010000471 | -
r1472: Diphosphomevalonate decarboxylase | ATP_C10H16N5O13P3 + (R)-5-diphosphomevalonate_C6H14O10P2 => ADP_C10H15N5O10P2 + CO2_CO2 + isopentenyl diphosphate_C5H12O7P2 + phosphate_H3O4P | cytosol | - | AO090023000862 | -
r1473: Isopentenyl-diphosphate delta-isomerase | isopentenyl diphosphate_C5H12O7P2 <=> dimethylallyl diphosphate_C5H12O7P2 | cytosol | - | AO090023000500 | -
r1474: Isopentenyl-diphosphate delta-isomerase | isopentenyl diphosphate_C5H12O7P2 <=> dimethylallyl diphosphate_C5H12O7P2 | cytosol | - | AO090023000391 | -
r1475: Farnesyl-pyrophosphate synthetase | dimethylallyl diphosphate_C5H12O7P2 + isopentenyl diphosphate_C5H12O7P2 => geranyl diphosphate_C10H20O7P2 + diphosphate_H4O7P2 | cytosol | - | AO090102000358 | -
r1476: Farnesyl-pyrophosphate synthetase | geranyl diphosphate_C10H20O7P2 + isopentenyl diphosphate_C5H12O7P2 => 2-trans,6-trans-farnesyl diphosphate_C15H28O7P2 + diphosphate_H4O7P2 | cytosol | - | AO090102000358 | -
r1477: Geranylgeranylpyrophosphate synthetase | 2-trans,6-trans-farnesyl diphosphate_C15H28O7P2 + isopentenyl diphosphate_C5H12O7P2 => geranylgeranyl diphosphate_C20H36O7P2 + diphosphate_H4O7P2 | cytosol | - | AO090001000268 | -
r1478: Geranylgeranylpyrophosphate synthetase | 2-trans,6-trans-farnesyl diphosphate_C15H28O7P2 + isopentenyl diphosphate_C5H12O7P2 => geranylgeranyl diphosphate_C20H36O7P2 + diphosphate_H4O7P2 | cytosol | - | AO090012000573 | -
r1479: Geranylgeranylpyrophosphate synthetase | 2-trans,6-trans-farnesyl diphosphate_C15H28O7P2 + isopentenyl diphosphate_C5H12O7P2 => geranylgeranyl diphosphate_C20H36O7P2 + diphosphate_H4O7P2 | cytosol | - | AO090023000070 | -
r1480: Geranylgeranylpyrophosphate synthetase | 2-trans,6-trans-farnesyl diphosphate_C15H28O7P2 + isopentenyl diphosphate_C5H12O7P2 => geranylgeranyl diphosphate_C20H36O7P2 + diphosphate_H4O7P2 | cytosol | - | AO090038000495 | -
r1481: Geranylgeranylpyrophosphate synthetase | 2-trans,6-trans-farnesyl diphosphate_C15H28O7P2 + isopentenyl diphosphate_C5H12O7P2 => geranylgeranyl diphosphate_C20H36O7P2 + diphosphate_H4O7P2 | cytosol | - | AO090113000170 | -
r1482: Geranylgeranylpyrophosphate synthetase | 2-trans,6-trans-farnesyl diphosphate_C15H28O7P2 + isopentenyl diphosphate_C5H12O7P2 => geranylgeranyl diphosphate_C20H36O7P2 + diphosphate_H4O7P2 | cytosol | - | AO090120000064 | -
r1483: Geranylgeranylpyrophosphate synthetase | 2-trans,6-trans-farnesyl diphosphate_C15H28O7P2 + isopentenyl diphosphate_C5H12O7P2 => geranylgeranyl diphosphate_C20H36O7P2 + diphosphate_H4O7P2 | cytosol | - | AO090701000221 | -
r1484: Geranylgeranylpyrophosphate synthetase | 2-trans,6-trans-farnesyl diphosphate_C15H28O7P2 + isopentenyl diphosphate_C5H12O7P2 => geranylgeranyl diphosphate_C20H36O7P2 + diphosphate_H4O7P2 | cytosol | - | AO090009000093 | -
r1485: Geranylgeranylpyrophosphate synthetase | 2-trans,6-trans-farnesyl diphosphate_C15H28O7P2 + isopentenyl diphosphate_C5H12O7P2 => geranylgeranyl diphosphate_C20H36O7P2 + diphosphate_H4O7P2 | cytosol | - | AO090012000686 | -
r1486: Di-trans,poly-cis-decaprenylcistransferase | 2-trans,6-trans-farnesyl diphosphate_C15H28O7P2 + isopentenyl diphosphate_C5H12O7P2 => diphosphate_H4O7P2 + 2-cis,6-trans,10-trans-geranylgeranyl diphosphate_C20H36O7P2 | cytosol | - | ZY088142 | -
r1663: 5-formyltetrahydrofolate cyclo-ligase | ATP_C10H16N5O13P3 + 10-formyltetrahydrofolate_C20H23N7O7 => ADP_C10H15N5O10P2 + 5-methyltetrahydrofolate_C20H25N7O6 + phosphate_H3O4P | cytosol | - | AO090005000463 | -
r1707: Hydroxyethylthiazole kinase | ATP_C10H16N5O13P3 + 5-(2-hydroxyethyl)-4-methylthiazole_C6H9NOS => ADP_C10H15N5O10P2 + 4-methyl-5-(2-phosphonooxyethyl)thiazole_C6H10NO4PS | cytosol | - | AO090011000799 | -
r1709: Thiamine kinase | ATP_C10H16N5O13P3 + thiamin_C12H17N4OS => ADP_C10H15N5O10P2 + thiamin monophosphate_C12H17N4O4PS | cytosol | - | - | -
r1711: Thiamine pyrophosphokinase | ATP_C10H16N5O13P3 + thiamin_C12H17N4OS => AMP_C10H14N5O7P + thiamin diphosphate_C12H18N4O7P2S | cytosol | - | AO090012000697 | -
r1712: Thiamine pyrophosphokinase | ATP_C10H16N5O13P3 + thiamin_C12H17N4OS => AMP_C10H14N5O7P + thiamin diphosphate_C12H18N4O7P2S | cytosol | - | AO090026000733 | -
r1809: Beta-lactamase | penicillins_C9H11N2O4SR => penicillanic acid_C8H11NO3S | cytosol | - | AO090005000338 | -
r1810: Beta-lactamase | penicillins_C9H11N2O4SR => penicillanic acid_C8H11NO3S | cytosol | - | AO090010000330 | -
r1811: Beta-lactamase | penicillins_C9H11N2O4SR => penicillanic acid_C8H11NO3S | cytosol | - | AO090010000427 | -
r1812: Beta-lactamase | penicillins_C9H11N2O4SR => penicillanic acid_C8H11NO3S | cytosol | - | AO090012000033 | -
r1813: Beta-lactamase | penicillins_C9H11N2O4SR => penicillanic acid_C8H11NO3S | cytosol | - | AO090701000879 | -